A KEGG organism pathway
Organism: Arthrobacter sp. NyZ413 (Prokaryotes > Bacteria > Actinomycetota > Arthrobacter) (part 5 of 7)
The steps and any description are KEGG's general ones. This genome's genes are matched to them by orthology.

Further reactions
Acetate <=> Acetyl-CoA. ATP + Acetate + CoA <=> AMP + Diphosphate + Acetyl-CoA (R00235, EC 6.2.1.1). Catalysed by acetyl-CoA synthetase: ABCW42_01565, acs (ABCW42_08510), acs (ABCW42_17165).
5,10-Methylenetetrahydrofolate <=> 5-Methyltetrahydrofolate. 5-Methyltetrahydrofolate + NAD+ <=> 5,10-Methylenetetrahydrofolate + NADH + H+ (R07168, EC 1.5.1.54). Catalysed by methylenetetrahydrofolate reductase (NADH): ABCW42_12350, ABCW42_18145.
2-Oxo-3-hydroxy-4-phosphobutanoate <=> O-Phospho-4-hydroxy-L-threonine. O-Phospho-4-hydroxy-L-threonine + 2-Oxoglutarate <=> 2-Oxo-3-hydroxy-4-phosphobutanoate + L-Glutamate (R05085, EC 2.6.1.52). Catalysed by phosphoserine aminotransferase: serC.
4-Methylaminobutyrate <=> Succinate semialdehyde. 4-Methylaminobutyrate + Oxygen + H2O <=> Succinate semialdehyde + Methylamine + Hydrogen peroxide (R10101, EC 1.5.3.21). Catalysed by 4-methylaminobutanoate oxidase (methylamine-forming): ABCW42_20720.
5-Aminopentanal <=> 5-Aminopentanoate. 5-Aminopentanal + NAD+ + H2O <=> 5-Aminopentanoate + NADH + H+ (R12215, EC 1.2.1.19). Catalysed by aminobutyraldehyde dehydrogenase: ABCW42_00805, ABCW42_04995.
Phosphoenolpyruvate <=> 3-Phosphonopyruvate (R00661, EC 5.4.2.9). Catalysed by phosphoenolpyruvate phosphomutase: ABCW42_03350.
3-Phosphonopyruvate <=> Phosphonoacetaldehyde. 3-Phosphonopyruvate <=> Phosphonoacetaldehyde + CO2 (R04053, EC 4.1.1.82). Catalysed by phosphonopyruvate decarboxylase: aepY (ABCW42_03345).
2-trans,6-trans-Farnesal <=> Farnesoic acid. 2-trans,6-trans-Farnesal + NAD+ + H2O <=> Farnesoic acid + NADH + H+ (R08146, EC 1.2.1.3). Catalysed by aldehyde dehydrogenase (NAD+): ABCW42_21435.
Isocitrate <=> Glyoxylate. Isocitrate <=> Succinate + Glyoxylate (R00479, EC 4.1.3.1). Catalysed by isocitrate/methylisocitrate lyase: aceA.
Maleic acid <=> Fumarate (R01087, EC 5.2.1.1). Catalysed by maleate isomerase: ABCW42_19820, ABCW42_20055.
L-Threonine <=> 2-Oxobutanoate. L-Threonine <=> 2-Oxobutanoate + Ammonia (R00996, EC 4.3.1.19). Catalysed by threonine dehydratase: ilvA, ABCW42_17455.
L-Serine <=> O-Acetyl-L-serine. L-Serine + Acetyl-CoA <=> O-Acetyl-L-serine + CoA (R00586, EC 2.3.1.30). Catalysed by serine O-acetyltransferase: epsC (ABCW42_12870).
Ammonia <=> L-Glutamine. ATP + L-Glutamate + Ammonia <=> ADP + Orthophosphate + L-Glutamine (R00253, EC 6.3.1.2). Catalysed by glutamine synthetase: glnA (ABCW42_08130), glnA (ABCW42_08145), glnT (ABCW42_17730).
Very-long-chain acyl-CoA <=> Very-long-chain alpha-carboxyacyl-CoA. ATP + Very-long-chain acyl-CoA + HCO3- <=> ADP + Orthophosphate + Very-long-chain alpha-carboxyacyl-CoA (R13256, EC 6.4.1.-). Catalysed by acetyl-CoA/propionyl-CoA/long-chain acyl-CoA carboxylase, biotin carboxylase, biotin carboxyl carrier protein: ABCW42_06505; propionyl-CoA/long-chain acyl-CoA carboxylase carboxyl transferase subunit: ABCW42_06545; acyl-CoA carboxylase epsilon subunit: ABCW42_06540.
(2R)-O-Phospho-3-sulfolactate <=> (2R)-3-Sulfolactate. (2R)-O-Phospho-3-sulfolactate + H2O <=> (2R)-3-Sulfolactate + Orthophosphate (R05789, EC 3.1.3.71). Catalysed by 2-phosphosulfolactate phosphatase: ABCW42_17935.
L-Arginine <=> L-Ornithine + Urea. L-Arginine + H2O <=> L-Ornithine + Urea (R00551, EC 3.5.3.1). Catalysed by arginase: ABCW42_08830.
L-Aspartate 4-semialdehyde <=> L-2,4-Diaminobutanoate. L-Glutamate + L-Aspartate 4-semialdehyde <=> 2-Oxoglutarate + L-2,4-Diaminobutanoate (R06977, EC 2.6.1.76). Catalysed by diaminobutyrate-2-oxoglutarate transaminase: ABCW42_12085.
Propanoyl-CoA <=> Propenoyl-CoA. Propanoyl-CoA + Oxygen <=> Propenoyl-CoA + Hydrogen peroxide (R12356, EC 1.3.3.6). Catalysed by acyl-CoA oxidase: ABCW42_11685.
3-Oxopropanoate <=> Acetyl-CoA. 3-Oxopropanoate + CoA + NAD+ <=> Acetyl-CoA + CO2 + NADH + H+ (R00705, EC 1.2.1.18, 1.2.1.27). Catalysed by malonate-semialdehyde dehydrogenase (acetylating) / methylmalonate-semialdehyde dehydrogenase: ABCW42_01540, ABCW42_04730, ABCW42_19400, ABCW42_21640.
3-Oxopropanoate <=> Acetyl-CoA. 3-Oxopropanoate + CoA + NADP+ <=> Acetyl-CoA + CO2 + NADPH + H+ (R00706, EC 1.2.1.18). Catalysed by malonate-semialdehyde dehydrogenase (acetylating) / methylmalonate-semialdehyde dehydrogenase: ABCW42_01540, ABCW42_04730, ABCW42_19400, ABCW42_21640.
2-Hydroxy-5-carboxymethylmuconate semialdehyde <=> 5-Carboxymethyl-2-hydroxymuconate. 2-Hydroxy-5-carboxymethylmuconate semialdehyde + NAD+ + H2O <=> 5-Carboxymethyl-2-hydroxymuconate + NADH + H+ (R04418, EC 1.2.1.60). Catalysed by 5-carboxymethyl-2-hydroxymuconic-semialdehyde dehydrogenase: hpaE (ABCW42_19660).
2-Hydroxycyclohexane-1-carbonyl-CoA <=> 2-Oxocyclohexane-1-carbonyl-CoA. 2-Hydroxycyclohexane-1-carbonyl-CoA + NAD+ <=> 2-Oxocyclohexane-1-carbonyl-CoA + NADH + H+ (R05582, EC 1.1.1.-). Catalysed by 2-hydroxycyclohexanecarboxyl-CoA dehydrogenase: ABCW42_21625.
D-Galacturonate <=> D-Tagaturonate (R01983, EC 5.3.1.12). Catalysed by glucuronate isomerase: uxaC.
Acetoacetate <=> (R)-3-Hydroxybutanoate. (R)-3-Hydroxybutanoate + NAD+ <=> Acetoacetate + NADH + H+ (R01361, EC 1.1.1.30). Catalysed by 3-hydroxybutyrate dehydrogenase: ABCW42_01200.
3-Aminopropanal <=> beta-Alanine. 3-Aminopropanal + NAD+ + H2O <=> beta-Alanine + NADH + H+ (R00904, EC 1.2.1.3). Catalysed by aldehyde dehydrogenase (NAD+): ABCW42_21435.
L-Aspartate <=> (2S)-2-Nitrobutanedioate. L-Aspartate + 3 NADPH + 3 H+ + 3 Oxygen <=> (2S)-2-Nitrobutanedioate + 3 NADP+ + 4 H2O (R12907, EC 1.14.13.248). Catalysed by L-aspartate N-monooxygenase (nitrosuccinate-forming): ABCW42_02865.
8-Amino-7-(carboxyamino)nonanoate <=> Dethiobiotin. 8-Amino-7-(carboxyamino)nonanoate + ATP <=> Dethiobiotin + ADP + Orthophosphate (R12934, EC 6.3.3.3). Catalysed by dethiobiotin synthetase: bioD.
L-Glutamate + L-Cysteine <=> gamma-L-Glutamyl-L-cysteine. ATP + L-Glutamate + L-Cysteine <=> ADP + Orthophosphate + gamma-L-Glutamyl-L-cysteine (R00894, EC 6.3.2.2). Catalysed by glutamate---cysteine ligase / carboxylate-amine ligase: ABCW42_15185, ABCW42_18475.
1D-myo-Inositol 3-phosphate <=> myo-Inositol. 1D-myo-Inositol 3-phosphate + H2O <=> myo-Inositol + Orthophosphate (R01187, EC 3.1.3.25). Catalysed by myo-inositol-1(or 4)-monophosphatase: ABCW42_03410, ABCW42_06585.
L-Arginine <=> Agmatine. L-Arginine <=> Agmatine + CO2 (R00566, EC 4.1.1.19). Catalysed by arginine decarboxylase: ABCW42_17750.
N4-Acetylaminobutanal <=> 4-Acetamidobutanoate. N4-Acetylaminobutanal + NAD+ + H2O <=> 4-Acetamidobutanoate + NADH + H+ (R05050, EC 1.2.1.3). Catalysed by aldehyde dehydrogenase (NAD+): ABCW42_21435.
gamma-Glutamyl-gamma-aminobutyraldehyde <=> 4-(L-gamma-Glutamylamino)butanoate. gamma-Glutamyl-gamma-aminobutyraldehyde + NAD+ + H2O <=> 4-(L-gamma-Glutamylamino)butanoate + NADH + H+ (R07417, EC 1.2.1.99). Catalysed by 4-(gamma-glutamylamino)butanal dehydrogenase: ABCW42_02055.
gamma-Glutamyl-gamma-aminobutyraldehyde <=> 4-(L-gamma-Glutamylamino)butanoate. gamma-Glutamyl-gamma-aminobutyraldehyde + NADP+ + H2O <=> 4-(L-gamma-Glutamylamino)butanoate + NADPH + H+ (R07418, EC 1.2.1.99). Catalysed by 4-(gamma-glutamylamino)butanal dehydrogenase: ABCW42_02055.
2-Oxo-2,3-dihydrofuran-5-acetate <=> 3-Oxoadipate. 2-Oxo-2,3-dihydrofuran-5-acetate + H2O <=> 3-Oxoadipate (R02991, EC 3.1.1.24). Catalysed by 3-oxoadipate enol-lactonase / 4-carboxymuconolactone decarboxylase: ABCW42_19905.
1-Acyl-sn-glycerol 3-phosphate <=> Phosphatidate. Phosphatidate + CoA <=> 1-Acyl-sn-glycerol 3-phosphate + Acyl-CoA (R02241, EC 2.3.1.51). Catalysed by 1-acyl-sn-glycerol-3-phosphate acyltransferase: ABCW42_07735, ABCW42_07930, ABCW42_11965.
2,5-Dioxopentanoate <=> 2-Oxoglutarate. 2,5-Dioxopentanoate + NADP+ + H2O <=> 2-Oxoglutarate + NADPH + H+ (R00264, EC 1.2.1.3). Catalysed by aldehyde dehydrogenase (NAD+): ABCW42_21435.
(S)-1-Pyrroline-5-carboxylate <=> L-Proline. L-Proline + NAD+ <=> (S)-1-Pyrroline-5-carboxylate + NADH + H+ (R01248, EC 1.5.1.2). Catalysed by pyrroline-5-carboxylate reductase: proC.
2-Hydroxy-6-oxo-(2'-aminophenyl)-hexa-2,4-dienoate <=> 2-Hydroxy-2,4-pentadienoate + Anthranilate. 2-Hydroxy-6-oxo-(2'-aminophenyl)-hexa-2,4-dienoate + H2O <=> 2-Hydroxy-2,4-pentadienoate + Anthranilate (R05365, EC 3.7.1.13). Catalysed by 2-hydroxy-6-oxo-6-(2'-aminophenyl)hexa-2,4-dienoate hydrolase: ABCW42_13060.
Phosphatidate <=> CDP-diacylglycerol. CTP + Phosphatidate <=> Diphosphate + CDP-diacylglycerol (R01799, EC 2.7.7.41). Catalysed by phosphatidate cytidylyltransferase: ABCW42_06960.
L-Arogenate <=> L-Phenylalanine. L-Arogenate <=> L-Phenylalanine + H2O + CO2 (R00691, EC 4.2.1.51). Catalysed by prephenate dehydratase: pheA, ABCW42_12250.
D-Arginine <=> 5-Guanidino-2-oxopentanoate. D-Arginine + Acceptor + H2O <=> 5-Guanidino-2-oxopentanoate + Ammonia + Reduced acceptor (R11018, EC 1.4.99.6). Catalysed by D-arginine dehydrogenase: ABCW42_06695.
UDP-alpha-D-galactose <=> UDP-alpha-D-galactofuranose (R00505, EC 5.4.99.9). Catalysed by UDP-galactopyranose mutase: glf (ABCW42_14075).
Hexadecanoic acid <=> Palmitoyl-CoA. ATP + Hexadecanoic acid + CoA <=> AMP + Palmitoyl-CoA + Diphosphate (R01280, EC 6.2.1.3). Catalysed by long-chain-fatty-acid---CoA ligase: ABCW42_07905, ABCW42_10750.
D-Ribose 5-phosphate <=> 5-Phospho-alpha-D-ribose 1-diphosphate. ATP + D-Ribose 5-phosphate <=> AMP + 5-Phospho-alpha-D-ribose 1-diphosphate (R01049, EC 2.7.6.1). Catalysed by ribose-phosphate pyrophosphokinase: ABCW42_06285.
D-Ribose 5-phosphate + D-Glyceraldehyde 3-phosphate + L-Glutamine <=> Pyridoxal phosphate. D-Ribose 5-phosphate + D-Glyceraldehyde 3-phosphate + L-Glutamine <=> Pyridoxal phosphate + L-Glutamate + 3 H2O + Orthophosphate (R10089, EC 4.3.3.6). Catalysed by pyridoxal 5'-phosphate synthase pdxS subunit: pdxS (ABCW42_10255); pyridoxal 5'-phosphate synthase pdxT subunit: pdxT (ABCW42_10270).
2-Oxoadipate <=> Glutaryl-CoA. 2-Oxoadipate + CoA + NAD+ <=> Glutaryl-CoA + CO2 + NADH + H+ (R01933, EC 1.2.1.-). Catalysed by dihydrolipoyl dehydrogenase: lpdA.
3-Dehydroshikimate <=> 3,4-Dihydroxybenzoate. 3-Dehydroshikimate <=> 3,4-Dihydroxybenzoate + H2O (R01627, EC 4.2.1.118). Catalysed by 3-dehydroshikimate dehydratase: ABCW42_19925.
Malonyl-[acyl-carrier protein] + Hexadecanoyl-[acp] <=> 3-Oxostearoyl-[acp]. Hexadecanoyl-[acp] + Malonyl-[acyl-carrier protein] <=> 3-Oxostearoyl-[acp] + Acyl-carrier protein + CO2 (R07762, EC 2.3.1.179). Catalysed by 3-oxoacyl-[acyl-carrier-protein] synthase II: fabF.
3-Oxostearoyl-[acp] <=> (3R)-3-Hydroxyoctadecanoyl-[acyl-carrier protein]. 3-Oxostearoyl-[acp] + NADPH + H+ <=> (3R)-3-Hydroxyoctadecanoyl-[acyl-carrier protein] + NADP+ (R07763, EC 1.1.1.100). Catalysed by 3-oxoacyl-[acyl-carrier protein] reductase: ABCW42_03990, ABCW42_10720, ABCW42_11670, ABCW42_11775.
(2E)-Octadecenoyl-[acp] <=> Octadecanoyl-[acyl-carrier protein]. (2E)-Octadecenoyl-[acp] + NADH + H+ <=> Octadecanoyl-[acyl-carrier protein] + NAD+ (R07765, EC 1.3.1.9). Catalysed by enoyl-[acyl-carrier protein] reductase II: ABCW42_10735.
Octanoic acid <=> [Lipoyl-carrier protein E2]-N6-octanoyl-L-lysine. ATP + Octanoic acid + Lipoyl-carrier protein E2 <=> [Lipoyl-carrier protein E2]-N6-octanoyl-L-lysine + AMP + Diphosphate (R12429, EC 6.3.1.20). Catalysed by lipoate---protein ligase: ABCW42_11725.
Retinol <=> Retinal. Retinol + NAD+ <=> Retinal + NADH + H+ (R02124, EC 1.1.1.1). Catalysed by alcohol dehydrogenase, propanol-preferring: ABCW42_09180, adhP (ABCW42_16090), ABCW42_19385, ABCW42_20340.
CoA <=> Acyl-carrier protein. CoA + Apo-[acyl-carrier protein] <=> Adenosine 3',5'-bisphosphate + Acyl-carrier protein (R01625, EC 2.7.8.7, 2.7.8.-). Catalysed by holo-[acyl-carrier protein] synthase: ABCW42_15275; 4'-phosphopantetheinyl transferase: ABCW42_07485.
Pantetheine 4'-phosphate <=> Dephospho-CoA. Dephospho-CoA + H2O <=> Pantetheine 4'-phosphate + AMP (R03036, EC 3.6.1.9). Catalysed by nucleoside triphosphate diphosphatase: ABCW42_05945.
Acetoacetyl-CoA <=> (S)-3-Hydroxybutanoyl-CoA. (S)-3-Hydroxybutanoyl-CoA + NADP+ <=> Acetoacetyl-CoA + NADPH + H+ (R01976, EC 1.1.1.157). Catalysed by 3-hydroxybutyryl-CoA dehydrogenase: ABCW42_16870.
3-Oxopropanoate <=> beta-Alanine. beta-Alanine + 2-Oxoglutarate <=> 3-Oxopropanoate + L-Glutamate (R00908, EC 2.6.1.19, 2.6.1.55). Catalysed by 4-aminobutyrate aminotransferase / (S)-3-amino-2-methylpropionate transaminase / 5-aminovalerate transaminase: gabT, ABCW42_21190; taurine---2-oxoglutarate transaminase: ABCW42_21730.
Propanoyl-CoA <=> 2-Methylacetoacetyl-CoA. Propanoyl-CoA + Acetyl-CoA <=> CoA + 2-Methylacetoacetyl-CoA (R00927, EC 2.3.1.16). Catalysed by acetyl-CoA acyltransferase: ABCW42_08395.
Propanoyl-CoA <=> Enzyme N6-(S-propyldihydrolipoyl)lysine. Propanoyl-CoA + Enzyme N6-(dihydrolipoyl)lysine <=> CoA + Enzyme N6-(S-propyldihydrolipoyl)lysine (R10998, EC 2.3.1.168). Catalysed by 2-oxoisovalerate dehydrogenase E2 component (dihydrolipoyl transacylase): ABCW42_07030, ABCW42_16545, ABCW42_19500.
2,5-Dichloro-4-oxohex-2-enedioate <=> 2,5-Dichloro-carboxymethylenebut-2-en-4-olide. 2,5-Dichloro-carboxymethylenebut-2-en-4-olide + H2O <=> 2,5-Dichloro-4-oxohex-2-enedioate (R06835, EC 3.1.1.45). Catalysed by carboxymethylenebutenolidase: ABCW42_16890.
Fumarate <=> L-Aspartate. L-Aspartate <=> Fumarate + Ammonia (R00490, EC 4.3.1.1). Catalysed by aspartate ammonia-lyase: ABCW42_02015, ABCW42_09005, ABCW42_19015.
L-Glutamate <=> L-Glutamine. L-Glutamine + H2O <=> L-Glutamate + Ammonia (R00256, EC 3.5.1.2, 6.3.5.5). Catalysed by glutaminase: ABCW42_10900; carbamoyl-phosphate synthase large subunit: carB; carbamoyl-phosphate synthase small subunit: carA; phosphoribosylformylglycinamidine synthase subunit PurQ / glutaminase: purQ.
L-Glutamate <=> D-Glutamate (R00260, EC 5.1.1.3). Catalysed by glutamate racemase: murI (ABCW42_13510).
2-Oxoglutarate <=> L-Glutamate. 2 L-Glutamate + NADP+ <=> L-Glutamine + 2-Oxoglutarate + NADPH + H+ (R00114, EC 1.4.1.13). Catalysed by glutamate synthase (NADPH) large chain: gltB; glutamate synthase (NADPH) small chain: ABCW42_08645.
L-Glutamate <=> (S)-1-Pyrroline-5-carboxylate. (S)-1-Pyrroline-5-carboxylate + NAD+ + 2 H2O <=> L-Glutamate + NADH + H+ (R00707, EC 1.2.1.88). Catalysed by 1-pyrroline-5-carboxylate dehydrogenase: pruA; RHH-type transcriptional regulator, proline utilization regulon repressor / proline dehydrogenase / delta 1-pyrroline-5-carboxylate dehydrogenase: ABCW42_01825.
2-Oxoglutarate <=> L-Glutamate. L-Glutamate + NAD+ + H2O <=> 2-Oxoglutarate + Ammonia + NADH + H+ (R00243, EC 1.4.1.2). Catalysed by glutamate dehydrogenase: ABCW42_01265, ABCW42_09855, ABCW42_14100.
Glyoxylate <=> 2-Hydroxy-3-oxopropanoate. 2 Glyoxylate <=> 2-Hydroxy-3-oxopropanoate + CO2 (R00013, EC 4.1.1.47). Catalysed by tartronate-semialdehyde synthase: gcl (ABCW42_17850).
2-Hydroxy-3-oxopropanoate <=> 2-Dehydro-3-deoxy-D-glucarate. 2-Hydroxy-3-oxopropanoate + Pyruvate <=> 2-Dehydro-3-deoxy-D-glucarate (R03277, EC 4.1.2.20). Catalysed by 2-dehydro-3-deoxyglucarate aldolase: ABCW42_20065.
(4R)-4-Hydroxy-2-oxoglutarate <=> L-erythro-4-Hydroxyglutamate. L-erythro-4-Hydroxyglutamate + 2-Oxoglutarate <=> (4R)-4-Hydroxy-2-oxoglutarate + L-Glutamate (R05052, EC 2.6.1.1). Catalysed by aspartate aminotransferase: ABCW42_07180, ABCW42_15700, ABCW42_19595.
L-erythro-4-Hydroxyglutamate <=> L-1-Pyrroline-3-hydroxy-5-carboxylate. L-1-Pyrroline-3-hydroxy-5-carboxylate + NAD+ + 2 H2O <=> L-erythro-4-Hydroxyglutamate + NADH + H+ (R04444, EC 1.2.1.88). Catalysed by 1-pyrroline-5-carboxylate dehydrogenase: pruA; RHH-type transcriptional regulator, proline utilization regulon repressor / proline dehydrogenase / delta 1-pyrroline-5-carboxylate dehydrogenase: ABCW42_01825.
L-erythro-4-Hydroxyglutamate <=> L-1-Pyrroline-3-hydroxy-5-carboxylate. L-1-Pyrroline-3-hydroxy-5-carboxylate + NADP+ + 2 H2O <=> L-erythro-4-Hydroxyglutamate + NADPH + H+ (R04445, EC 1.2.1.88). Catalysed by 1-pyrroline-5-carboxylate dehydrogenase: pruA; RHH-type transcriptional regulator, proline utilization regulon repressor / proline dehydrogenase / delta 1-pyrroline-5-carboxylate dehydrogenase: ABCW42_01825.
L-erythro-4-Hydroxyglutamate <=> L-4-Hydroxyglutamate semialdehyde. L-erythro-4-Hydroxyglutamate + NADH + H+ <=> L-4-Hydroxyglutamate semialdehyde + NAD+ + H2O (R05051, EC 1.2.1.88). Catalysed by 1-pyrroline-5-carboxylate dehydrogenase: pruA; RHH-type transcriptional regulator, proline utilization regulon repressor / proline dehydrogenase / delta 1-pyrroline-5-carboxylate dehydrogenase: ABCW42_01825.
Glyoxylate <=> Glycolate. Glycolate + Acceptor <=> Glyoxylate + Reduced acceptor (R00476, EC 1.1.99.14). Catalysed by glycolate dehydrogenase FAD-linked subunit: ABCW42_03080.
L-Serine + Glyoxylate <=> Glycine + Hydroxypyruvate. L-Serine + Pyruvate <=> Hydroxypyruvate + L-Alanine (R00585, EC 2.6.1.51). Catalysed by alanine-glyoxylate transaminase / serine-glyoxylate transaminase / serine-pyruvate transaminase: ABCW42_17875.
Hydroxypyruvate <=> 2-Hydroxy-3-oxopropanoate (R01394, EC 5.3.1.22). Catalysed by hydroxypyruvate isomerase: ABCW42_17840, ABCW42_18915.
Glycine <=> L-2-Amino-3-oxobutanoic acid. Acetyl-CoA + Glycine <=> CoA + L-2-Amino-3-oxobutanoic acid (R00371, EC 2.3.1.29). Catalysed by glycine C-acetyltransferase: ABCW42_06680.
Glycine <=> L-Threonine. L-Threonine <=> Glycine + Acetaldehyde (R00751, EC 4.1.2.48). Catalysed by threonine aldolase: ABCW42_08410.
L-Threonine <=> L-2-Amino-3-oxobutanoic acid. L-Threonine + NAD+ <=> L-2-Amino-3-oxobutanoic acid + NADH + H+ (R01465, EC 1.1.1.103). Catalysed by threonine 3-dehydrogenase: tdh (ABCW42_06675).
Acetate <=> Acetyl adenylate. ATP + Acetate <=> Diphosphate + Acetyl adenylate (R00316, EC 6.2.1.1). Catalysed by acetyl-CoA synthetase: ABCW42_01565, acs.
Acetyl adenylate <=> Acetyl-CoA. Acetyl adenylate + CoA <=> AMP + Acetyl-CoA (R00236, EC 6.2.1.1). Catalysed by acetyl-CoA synthetase: ABCW42_01565, acs.
Acetaldehyde <=> Acetate. Acetaldehyde + NAD+ + H2O <=> Acetate + NADH + H+ (R00710, EC 1.2.1.3). Catalysed by aldehyde dehydrogenase (NAD+): ABCW42_21435.
Acetyl phosphate <=> Acetate. Acetyl phosphate + H2O <=> Acetate + Orthophosphate (R00317, EC 3.6.1.7). Catalysed by acylphosphatase: ABCW42_02645.
Pyruvate <=> Acetyl-CoA. Pyruvate + CoA + NAD+ <=> Acetyl-CoA + CO2 + NADH + H+ (R00209, EC 1.2.1.104). Catalysed by pyruvate dehydrogenase E1 component: aceE (ABCW42_12940), aceE (ABCW42_17330); dihydrolipoyl dehydrogenase: lpdA; pyruvate dehydrogenase E2 component (dihydrolipoyllysine-residue acetyltransferase): sucB (ABCW42_08195).
Pyruvate <=> L-Cysteine. L-Cysteine + H2O <=> Hydrogen sulfide + Pyruvate + Ammonia (R00782, EC 4.4.1.28). Catalysed by L-cysteine desulfidase: ABCW42_13795.
L-Cysteate <=> 3-Sulfopyruvate. L-Cysteate + 2-Oxoglutarate <=> 3-Sulfopyruvate + L-Glutamate (R02433, EC 2.6.1.1). Catalysed by aspartate aminotransferase: ABCW42_07180, ABCW42_15700, ABCW42_19595.
D-Alanine <=> D-Alanyl-D-alanine. ATP + 2 D-Alanine <=> ADP + Orthophosphate + D-Alanyl-D-alanine (R01150, EC 6.3.2.4). Catalysed by D-alanine-D-alanine ligase: ABCW42_13160.
Pyruvate <=> Mercaptopyruvate. Mercaptopyruvate + Thioredoxin <=> Hydrogen sulfide + Pyruvate + Thioredoxin disulfide (R03105, EC 2.8.1.2). Catalysed by thiosulfate/3-mercaptopyruvate sulfurtransferase: ABCW42_08450, ABCW42_09810, ABCW42_13790.
Pyruvate <=> Acetate. Pyruvate + Ubiquinone + H2O <=> Acetate + Ubiquinol + CO2 (R03145, EC 1.2.5.1). Catalysed by pyruvate dehydrogenase (quinone): ABCW42_03905, poxB (ABCW42_17945).
3-Sulfinylpyruvate <=> 3-Sulfino-L-alanine. 3-Sulfino-L-alanine + 2-Oxoglutarate <=> 3-Sulfinylpyruvate + L-Glutamate (R02619, EC 2.6.1.1). Catalysed by aspartate aminotransferase: ABCW42_07180, ABCW42_15700, ABCW42_19595.
L-Cysteine + [Enzyme]-cysteine <=> [Enzyme]-S-sulfanylcysteine. [Enzyme]-cysteine + L-Cysteine <=> [Enzyme]-S-sulfanylcysteine + L-Alanine (R07460, EC 2.8.1.7). Catalysed by cysteine desulfurase: ABCW42_13380, ABCW42_14245.
3-Sulfino-L-alanine <=> Hypotaurine. 3-Sulfino-L-alanine <=> Hypotaurine + CO2 (R02466, EC 4.1.1.15). Catalysed by glutamate decarboxylase: ABCW42_10225.
Taurine <=> L-Cysteate. L-Cysteate <=> Taurine + CO2 (R01682, EC 4.1.1.15). Catalysed by glutamate decarboxylase: ABCW42_10225.
Taurine <=> Sulfoacetaldehyde. Taurine + 2-Oxoglutarate <=> Sulfoacetaldehyde + L-Glutamate (R01684, EC 2.6.1.55). Catalysed by taurine---2-oxoglutarate transaminase: ABCW42_21730.
Mercaptopyruvate <=> L-Cysteine. L-Cysteine + 2-Oxoglutarate <=> Mercaptopyruvate + Glutamate (R00896, EC 2.6.1.1). Catalysed by aspartate aminotransferase: ABCW42_07180, ABCW42_15700, ABCW42_19595.
Phosphoenolpyruvate <=> Pyruvate. Nucleoside triphosphate + Pyruvate <=> NDP + Phosphoenolpyruvate (R02320, EC 2.7.1.40). Catalysed by pyruvate kinase: pyk.
Oxaloacetate <=> L-Aspartate. L-Aspartate + H2O + Oxygen <=> Oxaloacetate + Ammonia + Hydrogen peroxide (R00357, EC 1.4.3.16). Catalysed by L-aspartate oxidase: nadB.
Glyoxylate <=> Glycolate. Glycolate + NAD+ <=> Glyoxylate + NADH + H+ (R00717, EC 1.1.1.26). Catalysed by glyoxylate reductase: ABCW42_04965.
2-Oxoglutarate <=> Succinyl-CoA. 2-Oxoglutarate + CoA + NAD+ <=> Succinyl-CoA + CO2 + NADH + H+ (R08549, EC 1.2.1.105). Catalysed by dihydrolipoyl dehydrogenase: lpdA; multifunctional 2-oxoglutarate metabolism enzyme: ABCW42_08770, ABCW42_13835.
D-Glutamate <=> D-Glutamine. D-Glutamine + H2O <=> D-Glutamate + Ammonia (R01579, EC 3.5.1.2). Catalysed by glutaminase: ABCW42_10900; phosphoribosylformylglycinamidine synthase subunit PurQ / glutaminase: purQ.
(3S)-Citramalyl-CoA <=> Itaconyl-CoA. (3S)-Citramalyl-CoA <=> Itaconyl-CoA + H2O (R02491, EC 4.2.1.56). Catalysed by itaconyl-CoA hydratase: ABCW42_08780.
(3S)-Citramalyl-CoA <=> (S)-2-Methylmalate. Succinyl-CoA + (S)-2-Methylmalate <=> Succinate + (3S)-Citramalyl-CoA (R03154, EC 2.8.3.22). Catalysed by itaconate CoA-transferase: ABCW42_08690.
Succinate semialdehyde <=> 2,4-Dihydroxyhept-2-enedioate. Succinate semialdehyde + Pyruvate <=> 2,4-Dihydroxyhept-2-enedioate (R01647, EC 4.1.2.52). Catalysed by 4-hydroxy-2-oxoheptanedioate aldolase: ABCW42_03255, ABCW42_19645.
2-Hydroxy-6-oxoocta-2,4,7-trienoate <=> 3-Vinylcatechol. 3-Vinylcatechol + Oxygen <=> 2-Hydroxy-6-oxoocta-2,4,7-trienoate (R05404, EC 1.13.11.2). Catalysed by catechol 2,3-dioxygenase: ABCW42_13045.
2-Methylpropanoyl-CoA <=> 2-Methylprop-2-enoyl-CoA. 2-Methylpropanoyl-CoA + Acceptor <=> 2-Methylprop-2-enoyl-CoA + Reduced acceptor (R02661, EC 1.3.8.5, 1.3.8.7). Catalysed by acyl-CoA dehydrogenase: ABCW42_08775; short-chain 2-methylacyl-CoA dehydrogenase: ABCW42_07050.
2-Methylprop-2-enoyl-CoA <=> (S)-3-Hydroxyisobutyryl-CoA. 2-Methylprop-2-enoyl-CoA + H2O <=> (S)-3-Hydroxyisobutyryl-CoA (R04224, EC 4.2.1.17). Catalysed by enoyl-CoA hydratase: ABCW42_01555.
(S)-3-Hydroxyisobutyrate <=> (S)-Methylmalonate semialdehyde. (S)-3-Hydroxyisobutyrate + NAD+ <=> (S)-Methylmalonate semialdehyde + NADH + H+ (R05066, EC 1.1.1.31). Catalysed by 3-hydroxyisobutyrate dehydrogenase: ABCW42_00845, mmsB (ABCW42_01550).
(S)-Methylmalonate semialdehyde <=> Propanoyl-CoA. (S)-Methylmalonate semialdehyde + CoA + NAD+ <=> Propanoyl-CoA + CO2 + NADH + H+ (R00935, EC 1.2.1.27). Catalysed by malonate-semialdehyde dehydrogenase (acetylating) / methylmalonate-semialdehyde dehydrogenase: ABCW42_01540, ABCW42_04730, ABCW42_19400, ABCW42_21640.
(S)-Methylmalonate semialdehyde <=> Methylmalonate. (S)-Methylmalonate semialdehyde + NAD+ + H2O <=> Methylmalonate + NADH + H+ (R03869, EC 1.2.1.3). Catalysed by aldehyde dehydrogenase (NAD+): ABCW42_21435.
(S)-Methylmalonate semialdehyde <=> L-3-Aminoisobutanoate. L-3-Aminoisobutanoate + 2-Oxoglutarate <=> (S)-Methylmalonate semialdehyde + L-Glutamate (R04188, EC 2.6.1.22). Catalysed by 4-aminobutyrate aminotransferase / (S)-3-amino-2-methylpropionate transaminase / 5-aminovalerate transaminase: gabT, ABCW42_21190.
2-Methylpropanoyl-CoA <=> [Dihydrolipoyllysine-residue (2-methylpropanoyl)transferase] S-(2-methylpropanoyl)dihydrolipoyllysine. 2-Methylpropanoyl-CoA + Enzyme N6-(dihydrolipoyl)lysine <=> CoA + [Dihydrolipoyllysine-residue (2-methylpropanoyl)transferase] S-(2-methylpropanoyl)dihydrolipoyllysine (R02662, EC 2.3.1.168). Catalysed by 2-oxoisovalerate dehydrogenase E2 component (dihydrolipoyl transacylase): ABCW42_07030, ABCW42_16545, ABCW42_19500.
2-Phenylacetamide <=> Phenylacetic acid. 2-Phenylacetamide + H2O <=> Phenylacetic acid + Ammonia (R02540, EC 3.5.1.4). Catalysed by amidase: ABCW42_00300, ABCW42_12505, ABCW42_16110, ABCW42_18080, ABCW42_20135.
2,5-Dihydroxybenzoate <=> Maleylpyruvate. 2,5-Dihydroxybenzoate + Oxygen <=> Maleylpyruvate (R02656, EC 1.13.11.4). Catalysed by gentisate 1,2-dioxygenase: ABCW42_05605.
Maleylpyruvate <=> 3-Fumarylpyruvate (R03868, EC 5.2.1.4). Catalysed by maleylpyruvate isomerase: ABCW42_05615, ABCW42_07545.
3-Fumarylpyruvate <=> Fumarate + Pyruvate. 3-Fumarylpyruvate + H2O <=> Fumarate + Pyruvate (R01085, EC 3.7.1.5). Catalysed by acylpyruvate hydrolase: ABCW42_05610.
4-Hydroxyphenylacetate <=> 3,4-Dihydroxyphenylacetate. 4-Hydroxyphenylacetate + Oxygen + NADH + H+ <=> 3,4-Dihydroxyphenylacetate + NAD+ + H2O (R02698, EC 1.14.14.9). Catalysed by 4-hydroxyphenylacetate 3-monooxygenase: hpaB (ABCW42_13445).
Mandelonitrile <=> Prunasin. Prunasin + H2O <=> Mandelonitrile + D-Glucose (R02558, EC 3.2.1.21). Catalysed by beta-glucosidase: ABCW42_01340, ABCW42_03465; beta-glucosidase: ABCW42_15590.
Prunasin <=> Amygdalin. Prunasin + D-Glucose <=> Amygdalin + H2O (R02985, EC 3.2.1.21). Catalysed by beta-glucosidase: ABCW42_01340, ABCW42_03465; beta-glucosidase: ABCW42_15590.
Quercetin <=> Isoquercitrin. Isoquercitrin + H2O <=> Quercetin + beta-D-Glucose (R13065, EC 3.2.1.21). Catalysed by beta-glucosidase: ABCW42_01340, ABCW42_03465; beta-glucosidase: ABCW42_15590.
Itaconate <=> Itaconyl-CoA. ATP + Itaconate + CoA <=> ADP + Orthophosphate + Itaconyl-CoA (R02404, EC 6.2.1.5). Catalysed by succinyl-CoA synthetase alpha subunit: sucD; succinyl-CoA synthetase beta subunit: sucC.
Itaconate <=> Itaconyl-CoA. Succinyl-CoA + Itaconate <=> Succinate + Itaconyl-CoA (R02407, EC 2.8.3.-). Catalysed by itaconate CoA-transferase: ABCW42_08690.
2-Deoxy-5-keto-D-gluconic acid 6-phosphate <=> 2-Deoxy-5-keto-D-gluconic acid. 2-Deoxy-5-keto-D-gluconic acid + ATP <=> 2-Deoxy-5-keto-D-gluconic acid 6-phosphate + ADP (R05661, EC 2.7.1.92). Catalysed by 5-dehydro-2-deoxygluconokinase: iolC (ABCW42_04715).
D-Fructose 6-phosphate <=> D-Fructose 1,6-bisphosphate. Diphosphate + D-Fructose 6-phosphate <=> Orthophosphate + D-Fructose 1,6-bisphosphate (R00764, EC 2.7.1.90). Catalysed by ATP-dependent phosphofructokinase / diphosphate-dependent phosphofructokinase: ABCW42_03425, ABCW42_15730, ABCW42_19280.
GTP <=> GMP. GTP + H2O <=> GMP + Diphosphate (R00426, EC 3.6.1.9). Catalysed by nucleoside triphosphate diphosphatase: ABCW42_05945.
GTP <=> Guanosine 3'-diphosphate 5'-triphosphate. ATP + GTP <=> AMP + Guanosine 3'-diphosphate 5'-triphosphate (R00429, EC 2.7.6.5). Catalysed by GTP diphosphokinase / guanosine-3',5'-bis(diphosphate) 3'-diphosphatase: ABCW42_10310.
Guanosine 3'-diphosphate 5'-triphosphate <=> Guanosine 3',5'-bis(diphosphate). Guanosine 3'-diphosphate 5'-triphosphate + H2O <=> Guanosine 3',5'-bis(diphosphate) + Orthophosphate (R03409, EC 3.6.1.11, 3.6.1.40). Catalysed by exopolyphosphatase / guanosine-5'-triphosphate,3'-diphosphate pyrophosphatase: ABCW42_05965, ABCW42_17060.
Guanosine 3',5'-bis(diphosphate) <=> GDP. Guanosine 3',5'-bis(diphosphate) + H2O <=> GDP + Diphosphate (R00336, EC 3.1.7.2). Catalysed by GTP diphosphokinase / guanosine-3',5'-bis(diphosphate) 3'-diphosphatase: ABCW42_10310.
GDP <=> GTP. GTP + Pyruvate <=> GDP + Phosphoenolpyruvate (R00430, EC 2.7.1.40). Catalysed by pyruvate kinase: pyk.
GTP <=> 3',5'-Cyclic GMP. GTP <=> 3',5'-Cyclic GMP + Diphosphate (R00434, EC 4.6.1.1). Catalysed by adenylate cyclase: ABCW42_06565.
Guanosine <=> Guanine. Guanosine + H2O <=> Guanine + D-Ribose (R01677, EC 3.2.2.1). Catalysed by purine nucleosidase: ABCW42_08385.
Guanine <=> GMP. GMP + Diphosphate <=> Guanine + 5-Phospho-alpha-D-ribose 1-diphosphate (R01229, EC 2.4.2.8). Catalysed by hypoxanthine phosphoribosyltransferase: hpt (ABCW42_00455).
Xanthosine <=> Xanthine. Xanthosine + H2O <=> Xanthine + D-Ribose (R02143, EC 3.2.2.1). Catalysed by purine nucleosidase: ABCW42_08385.
Xanthine <=> Xanthosine 5'-phosphate. Xanthosine 5'-phosphate + Diphosphate <=> Xanthine + 5-Phospho-alpha-D-ribose 1-diphosphate (R02142, EC 2.4.2.8). Catalysed by hypoxanthine phosphoribosyltransferase: hpt.
Xanthosine 5'-phosphate <=> Xanthosine. Xanthosine 5'-phosphate + H2O <=> Xanthosine + Orthophosphate (R02719, EC 3.1.3.5). Catalysed by 5'-nucleotidase: ABCW42_01630.
Xanthosine <=> Xanthine. Xanthosine + Orthophosphate <=> Xanthine + alpha-D-Ribose 1-phosphate (R02297, EC 2.4.2.1). Catalysed by purine-nucleoside phosphorylase: ABCW42_06475.
dGTP <=> dGMP. dGTP + H2O <=> dGMP + Diphosphate (R01855, EC 3.6.1.-). Catalysed by XTP/dITP diphosphohydrolase: rdgB (ABCW42_13495).
dGTP <=> Deoxyguanosine. dGTP + H2O <=> Deoxyguanosine + Triphosphate (R01856, EC 3.1.5.1). Catalysed by dGTPase: ABCW42_06830.
Deoxyguanosine <=> dGMP. dGMP + H2O <=> Deoxyguanosine + Orthophosphate (R01968, EC 3.1.3.5). Catalysed by 5'-nucleotidase: ABCW42_01630.
Deoxyguanosine <=> Guanine. Deoxyguanosine + Orthophosphate <=> Guanine + 2-Deoxy-D-ribose 1-phosphate (R01969, EC 2.4.2.1). Catalysed by purine-nucleoside phosphorylase: ABCW42_06475.
Dihydrofolate <=> Folate. Dihydrofolate + NAD+ <=> Folate + NADH + H+ (R02235, EC 1.5.1.3). Catalysed by dihydrofolate reductase: ABCW42_15800.
Folate <=> Tetrahydrofolate. Tetrahydrofolate + 2 NAD+ <=> Folate + 2 NADH + 2 H+ (R00937, EC 1.5.1.3). Catalysed by dihydrofolate reductase: ABCW42_15800.
Tetrahydrofolate <=> 10-Formyltetrahydrofolate. 10-Formyltetrahydrofolate + H2O <=> Formate + Tetrahydrofolate (R00944, EC 3.5.1.10). Catalysed by formyltetrahydrofolate deformylase: purU (ABCW42_04900), purU (ABCW42_04960), purU (ABCW42_05780).
Folinic acid <=> 5,10-Methenyltetrahydrofolate. ATP + Folinic acid + H+ <=> ADP + Orthophosphate + 5,10-Methenyltetrahydrofolate (R02301, EC 6.3.3.2). Catalysed by 5-formyltetrahydrofolate cyclo-ligase: ABCW42_15090.
Tetrahydrofolate <=> 10-Formyltetrahydrofolate. L-Methionyl-tRNA + 10-Formyltetrahydrofolate <=> Tetrahydrofolate + N-Formylmethionyl-tRNA (R03940, EC 2.1.2.9). Catalysed by methionyl-tRNA formyltransferase: fmt (ABCW42_08535).
Tetrahydrofolate <=> 5,10-Methenyltetrahydrofolate. 5'-Phosphoribosylglycinamide + 5,10-Methenyltetrahydrofolate + H2O <=> 5'-Phosphoribosyl-N-formylglycinamide + Tetrahydrofolate (R04326, EC 2.1.2.2). Catalysed by phosphoribosylglycinamide formyltransferase 1: purN.
Folate <=> Tetrahydrofolate. Tetrahydrofolate + 2 NADP+ <=> Folate + 2 NADPH + 2 H+ (R00940, EC 1.5.1.3). Catalysed by dihydrofolate reductase: ABCW42_15800.
Dihydrofolate <=> Folate. Dihydrofolate + NADP+ <=> Folate + NADPH + H+ (R02236, EC 1.5.1.3). Catalysed by dihydrofolate reductase: ABCW42_15800.
L-Methionine <=> Methanethiol. O-Acetyl-L-homoserine + Methanethiol <=> L-Methionine + Acetate (R00651, EC 2.5.1.49). Catalysed by O-acetylhomoserine (thiol)-lyase: ABCW42_06745.
Thiosulfate <=> Sulfite. Thiosulfate + Cyanide ion <=> Sulfite + Thiocyanate (R01931, EC 2.8.1.1). Catalysed by thiosulfate/3-mercaptopyruvate sulfurtransferase: ABCW42_08450, ABCW42_09810, ABCW42_13790.
Adenylyl sulfate <=> P1,P4-Bis(5'-adenosyl)tetraphosphate. Adenylyl sulfate + ATP <=> Sulfate + P1,P4-Bis(5'-adenosyl)tetraphosphate (R01618, EC 2.7.7.53). Catalysed by ATP adenylyltransferase: ABCW42_10245.
Adenosine <=> Adenine. Adenosine + H2O <=> Adenine + D-Ribose (R01245, EC 3.2.2.1). Catalysed by purine nucleosidase: ABCW42_08385.
Adenosine <=> Adenine. Adenosine + Orthophosphate <=> Adenine + alpha-D-Ribose 1-phosphate (R01561, EC 2.4.2.1). Catalysed by purine-nucleoside phosphorylase: ABCW42_06475; purine-nucleoside/S-methyl-5'-thioadenosine phosphorylase / adenosine deaminase: ABCW42_08050.
P1,P4-Bis(5'-adenosyl)tetraphosphate <=> ADP. ADP + ATP <=> Orthophosphate + P1,P4-Bis(5'-adenosyl)tetraphosphate (R00126, EC 2.7.7.53). Catalysed by ATP adenylyltransferase: ABCW42_10245.
ATP <=> AMP. ATP + H2O <=> AMP + Diphosphate (R00087, EC 3.6.1.9). Catalysed by nucleoside triphosphate diphosphatase: ABCW42_05945.
ATP <=> 3',5'-Cyclic AMP. ATP <=> 3',5'-Cyclic AMP + Diphosphate (R00089, EC 4.6.1.1). Catalysed by adenylate cyclase: ABCW42_06565.
3',5'-Cyclic AMP <=> AMP. 3',5'-Cyclic AMP + H2O <=> AMP (R00191, EC 3.1.4.53). Catalysed by 3',5'-cyclic-AMP phosphodiesterase: ABCW42_01855, ABCW42_03185.
dATP <=> dADP. dATP + Pyruvate <=> dADP + Phosphoenolpyruvate (R01138, EC 2.7.1.40). Catalysed by pyruvate kinase: pyk.

Name of this pathway: Metabolic pathways - Arthrobacter sp. NyZ413
KEGG pathway artn01100
